Amino sugar and nucleotide sugar metabolism in an organism or community that the file does not name
Subsystem of model_r1 (LabFisUFV/lista-GEM), a genome-scale metabolic model of an organism or community that the file does not name. It holds 21 reactions and 25 genes.

reaction | equation | compartment | EC | gene rule | PMID
galactokinase | ATP + D-galactose => ADP + alpha-D-galactose 1-phosphate + H+ | cytoplasm | 2.7.1.6 | ODQ69624.1 or ODQ69626.1 or ODQ72716.1 | -
galactose-1-phosphate uridylyltransferase | alpha-D-galactose 1-phosphate + H+ + UTP => diphosphate + UDP-D-galactose | cytoplasm | 2.7.7.12 | ODQ69623.1 | -
UDPglucose 4-epimerase | UDP-D-glucose <=> UDP-D-galactose | cytoplasm | 5.1.3.2, 5.1.3.3 | ODQ69622.1 | -
UDPglucose--hexose-1-phosphate uridylyltransferase | alpha-D-galactose 1-phosphate + UDP-D-glucose <=> D-glucose 1-phosphate + UDP-D-galactose | cytoplasm | 2.7.7.12 | ODQ69623.1 | -
phosphoglucomutase | D-glucose 6-phosphate <=> D-glucose 1-phosphate | cytoplasm | 5.4.2.2 | ODQ72706.1 | -
UTP-glucose-1-phosphate uridylyltransferase | D-glucose 1-phosphate + H+ + UTP <=> diphosphate + UDP-D-glucose | cytoplasm | 2.7.7.9 | ODQ75666.1 | -
hexokinase (D-fructose:ATP) | ATP + D-fructose => ADP + D-fructose 6-phosphate + H+ | cytoplasm | 2.7.1.1 | ODQ72957.1 or ODQ76220.1 | -
glucose-6-phosphate isomerase | D-glucose 6-phosphate <=> D-fructose 6-phosphate | cytoplasm | 5.3.1.9 | ODQ75626.1 | -
glutamine-fructose-6-phosphate transaminase | D-fructose 6-phosphate + L-glutamine => alpha-D-glucosamine 6-phosphate + L-glutamate | cytoplasm | 2.6.1.16 | ODQ70385.1 or ODQ70390.1 | -
N-acetylglucosamine-6-phosphate synthase | acetyl-CoA + alpha-D-glucosamine 6-phosphate <=> coenzyme A + H+ + N-acetyl-D-glucosamine 6-phosphate | cytoplasm | 2.3.1.4 | ODQ68835.1 | -
phosphoacetylglucosamine mutase | N-acetyl-D-glucosamine 6-phosphate <=> N-acetyl-alpha-D-glucosamine 1-phosphate | cytoplasm | 5.4.2.3 | ODQ73541.1 | -
UDP-N-acetylglucosamine diphosphorylase | H+ + N-acetyl-alpha-D-glucosamine 1-phosphate + UTP <=> diphosphate + UDP-N-acetyl-alpha-D-glucosamine | cytoplasm | 2.7.7.23 | ODQ76721.1 | -
chitin synthase | UDP-N-acetyl-alpha-D-glucosamine => chitin + H+ + UDP | cytoplasm | 2.4.1.16 | ODQ72038.1 or ODQ73676.1 or ODQ74630.1 or ODQ72484.1 or ODQ76739.1 or ODQ76740.1 or ODQ72038.1 or ODQ73676.1 or ODQ74630.1 or ODQ72038.1 or ODQ73676.1 or ODQ74630.1 or ODQ72484.1 or ODQ76739.1 or ODQ76740.1 or ODQ72484.1 or ODQ76739.1 or ODQ76740.1 or ODQ72484.1 or ODQ76739.1 or ODQ76740.1 | -
phosphoglucosamine mutase | alpha-D-glucosamine 1-phosphate <=> alpha-D-glucosamine 6-phosphate | cytoplasm | 5.4.2.3 | ODQ73541.1 | -
mannose-6-phosphate isomerase | D-mannose 6-phosphate <=> D-fructose 6-phosphate | cytoplasm | 5.3.1.8 | ODQ73549.1 | -
hexokinase (D-glucose:ATP) | ATP + D-glucose => ADP + D-glucose 6-phosphate + H+ | cytoplasm | 2.7.1.1, 2.7.1.2 | ODQ72957.1 or ODQ76220.1 or ODQ72957.1 or ODQ76220.1 | -
hexokinase (D-mannose:ATP) | ATP + D-mannose => ADP + D-mannose 6-phosphate + H+ | cytoplasm | 2.7.1.1 | ODQ72957.1 or ODQ76220.1 | -
phosphomannomutase | D-mannose 1-phosphate <=> D-mannose 6-phosphate | cytoplasm | 5.4.2.8 | ODQ73238.1 | -
mannose-1-phosphate guanylyltransferase | D-mannose 1-phosphate + GTP + H+ => diphosphate + GDP-alpha-D-mannose | cytoplasm | 2.7.7.13 | ODQ72453.1 | -
phosphopentomutase | alpha-D-ribose 1-phosphate <=> ribose-5-phosphate | cytoplasm | 5.4.2.2, 5.4.2.7 | ODQ72706.1 or ODQ73134.1 | -
ATP:D-glucosamine 6-phosphotransferase | ATP + D-glucosamine => ADP + alpha-D-glucosamine 6-phosphate + H+ | cytoplasm | 2.7.1.1 | ODQ72957.1 or ODQ76220.1 or ODQ72957.1 or ODQ76220.1 | -